Exchange and demand reactions in an organism or community that the file does not name
Subsystem of SRR22360833_bin.12 (ParkinsonLab/Chicken_microbiome), a genome-scale metabolic model of an organism or community that the file does not name. It holds 129 reactions.

Boundary reactions, extracellular space, both ways: Phosphate; L-Glutamate; L-Lysine; L-Arginine; Choline; Galactose; L-Histidine; L-Proline; Co2+; Xylose; L-Valine; L-Threonine; L-Arabinose; Thiamin; fe3; Na+; L-Alanine; L-Cysteine; L-Isoleucine; L-Asparagine; Fe2+; Glycine; Sulfate; Cl-; Cu2+; Mg; Zn2+; L-Serine; D-Mannose; Stachyose; Cellulose-e0; Urea; Ca2+; K+; Mn2+; L-Methionine; L-Tryptophan; L-Leucine; L-Phenylalanine; L-Tyrosine; Myristic acid; ocdca; Riboflavin; PAN; Maltohexaose; Maltooctaose; Maltoundecaose; Maltotridecaose; N-Acetyl-D-glucosamine.
Boundary reactions, extracellular space, leaves the system: D-Glucose; Heme; L-Aspartate; L-Glutamine; Ornithine; D-Ribose; Putrescine; Maltose; Ni2+; Spermidine; H+; Cytidine; Guanosine; Citrate; Inosine; Adenosine; NH3; CELB; Ethanol; D-Fructose; L-Inositol; LACT; Amylotriose; D-Mannitol; Molybdate; L-Rhamnose; Xanthosine; L-Fucose; Cd2+; Deoxyguanosine; Maltotetraose; Pb; D-Arabinose; Maltoheptaose; TRHL; Maltodextrin; GABA; Deoxycholate; beta-Lactose; Lacto-N-biose; Cholate; (5beta,7alpha,12alpha)-7,12-dihydroxy-3-oxocholan-24-oate; (3beta,5beta,7alpha,12alpha)-3,7,12-trihydroxycholan-24-oate; H2O; Xylan-b-1-4-e0; CO2; O2; 5-Methylthio-D-ribose; Acetate; Propionate; (R)-1,2-Propanediol; 1,2-Propanediol; Acetaldehyde; HCN; DMSO; Methyl sulfide; Formaldehyde; D-Glyceraldehyde; H2O2; H2S; H2; indol; Nitrous oxide; NO; Propanal; (CH3)3NO; MTTL; Methane; CO; Methanol; N2; hn; n-Butanol; Acetone; 1,3-Propanediol; Formate; GTP; NAD.
Boundary reactions, cytosol, leaves the system: p-Cresol; Biomass.